Arginine and proline metabolism in Marinobacter hydrocarbonoclasticus ATCC 49840
Subsystem of Path2Models BMID000000142542, a genome-scale metabolic model of Marinobacter hydrocarbonoclasticus ATCC 49840. It holds 43 reactions and 41 genes.
The model assigns no subsystems; reactions are grouped by the KEGG pathway of their KEGG reaction, so a group may be only a fragment of its pathway. Arrows are two-way because the pipeline did not curate directions.

1. Urea amidohydrolase (MNXR5297_i), EC 3.5.1.5
   2 H(+) + urea + H2O ⇌ CO(2) + 2 NH4(+)  (intracellular)
   Genes: ureC [MARHY2932] or MARHY_RS13980 [MARHY2933] or ureA [MARHY2935]

2. S-adenosyl-L-methionine carboxy-lyase [(5-deoxy-5-adenosyl)(3-aminopropyl)methylsulfonium-forming] (MNXR484_i), EC 4.1.1.50
   H(+) + S-adenosyl-L-methionine ⇌ CO(2) + S-adenosylmethioninaminium  (intracellular)
   Genes: speD [MARHY3452]

3. S-adenosylmethioninamine:putrescine 3-aminopropyltransferase (MNXR4892_i), EC 2.5.1.16
   H(+) + spermidine(3+) + 5'-S-methyl-5'-thioadenosine ⇌ putrescine + S-adenosylmethioninaminium  (intracellular)
   Genes: speE [MARHY0434]

4. S-adenosylmethioninamine:spermidine 3-aminopropyltransferase (MNXR4895_i), EC 2.5.1.16, 2.5.1.22
   H(+) + 5'-S-methyl-5'-thioadenosine + spermine(4+) ⇌ spermidine(3+) + S-adenosylmethioninaminium  (intracellular)
   Genes: speE [MARHY0434]

5. N-Carbamoylputrescine amidohydrolase (MNXR6619_i), EC 3.5.1.53
   2 H(+) + N-carbamoylputrescinium(1+) + H2O ⇌ putrescine + CO(2) + NH4(+)  (intracellular)
   Genes: MARHY_RS07460 [MARHY1557]

6. L-arginine carboxy-lyase (agmatine-forming) (MNXR778_i), EC 4.1.1.19
   H(+) + L-argininium(1+) ⇌ CO(2) + agmatinium(2+)  (intracellular)
   Genes: speA [MARHY0433]

7. N2-succinyl-L-arginine iminohydrolase (decarboxylating) (MNXR4763_i), EC 2.6.1.69, 3.5.3.23
   2 H(+) + N(2)-(3-carboxylatopropionyl)-L-arginine(1-) + 2 H2O ⇌ N(2)-succinyl-L-ornithinate(1-) + CO(2) + 2 NH4(+)  (intracellular)
   Genes: astB [MARHY3160]

8. L-ornithine carboxy-lyase (putrescine-forming) (MNXR3986_i), EC 4.1.1.17
   H(+) + L-ornithinium(1+) ⇌ putrescine + CO(2)  (intracellular)
   Genes: MARHY_RS00315 [MARHY0063]

9. L-glutamate:NAD+ oxidoreductase (deaminating) (MNXR32818_i), EC 1.4.1.2, 1.4.1.3, 1.4.1.4
   H2O + NAD(+) + L-glutamate ⇌ H(+) + NADH(2-) + NH4(+) + 2-oxoglutarate  (intracellular)
   Genes: MARHY_RS06495 [MARHY1360] or gdhA [MARHY0249] or gltB [MARHY0705] or MARHY_RS03390 [MARHY0706] or MARHY_RS10675 [MARHY2247] or MARHY_RS16190 [MARHY3398]

10. L-Glutamate:NADP+ oxidoreductase (deaminating) (MNXR33333_i), EC 1.4.1.13, 1.4.1.2, 1.4.1.3, 1.4.1.4
   H2O + NADP(+) + L-glutamate ⇌ H(+) + NH4(+) + 2-oxoglutarate + NADPH  (intracellular)
   Genes: gdhA [MARHY0249] or gltB [MARHY0705] or MARHY_RS03390 [MARHY0706] or MARHY_RS06495 [MARHY1360] or MARHY_RS10675 [MARHY2247] or MARHY_RS16190 [MARHY3398]

11. N2-Acetyl-L-ornithine:2-oxoglutarate aminotransferase (MNXR30610_i), EC 2.6.1.11
   2-oxoglutarate + N(2)-acetyl-L-ornithine zwitterion ⇌ 2-acetamido-5-oxopentanoate + L-glutamate  (intracellular)
   Genes: MARHY_RS15095 [MARHY3164]

12. N-acetyl-L-glutamate-5-semialdehyde:NADP+ 5-oxidoreductase (phosphrylating) (MNXR571_i), EC 1.2.1.38
   H(+) + N-acetyl-L-gamma-glutamyl phosphate(3-) + NADPH ⇌ 2-acetamido-5-oxopentanoate + NADP(+) + phosphate  (intracellular)
   Genes: argC [MARHY0546]

13. (S)-1-pyrroline-5-carboxylate:NADP+ oxidoreductase (MNXR32829_i), EC 1.5.1.12
   2 H2O + (S)-1-pyrroline-5-carboxylate + NADP(+) ⇌ H(+) + NADPH + L-glutamate  (intracellular)
   Genes: putA [MARHY1251]

14. L-Glutamate:ammonia ligase (ADP-forming) (MNXR32767_i), EC 6.3.1.2
   H(+) + L-glutamine zwitterion + ADP + phosphate ⇌ NH4(+) + ATP + L-glutamate  (intracellular)
   Genes: glnA [MARHY0635]

15. (S)-1-pyrroline-5-carboxylate:NAD+ oxidoreductase (MNXR32068_i), EC 1.5.1.-, 1.5.1.12
   2 H2O + (S)-1-pyrroline-5-carboxylate + NAD(+) ⇌ H(+) + NADH(2-) + L-glutamate  (intracellular)
   Genes: putA [MARHY1251]

16. acetyl-CoA:L-glutamate N-acetyltransferase (MNXR30582_i), EC 2.1.4.1, 2.3.1.1
   H(+) + CoA + N-acetyl-L-glutamate(2-) ⇌ acetyl-CoA(4-) + L-glutamate  (intracellular)
   Genes: argJ [MARHY0803] or argA [MARHY3457]

17. N2-Acetyl-L-ornithine:L-glutamate N-acetyltransferase (MNXR33559_i), EC 2.3.1.35
   L-ornithinium(1+) + N-acetyl-L-glutamate(2-) ⇌ N(2)-acetyl-L-ornithine zwitterion + L-glutamate  (intracellular)
   Genes: argJ [MARHY0803] or argE [MARHY3458]

18. N2-Acetyl-L-ornithine amidohydrolase (MNXR437_i), EC 3.5.1.14, 3.5.1.16
   H2O + N(2)-acetyl-L-ornithine zwitterion ⇌ L-ornithinium(1+) + acetate  (intracellular)
   Genes: argE [MARHY3458] or argJ [MARHY0803]

19. N-acetyl-L-citrulline amidohydrolase (MNXR8886_i), EC 3.5.1.16, 3.5.1.-
   H2O + N-acetyl-L-citrullinate ⇌ L-citrulline zwitterion + acetate  (intracellular)
   Genes: argE [MARHY3458]

20. L-Citrulline:L-aspartate ligase (AMP-forming) (MNXR783_i), EC 6.3.4.5
   H(+) + diphosphate(3-) + AMP + (N(omega)-L-arginino)succinate(1-) ⇌ L-citrulline zwitterion + ATP + L-aspartate(1-)  (intracellular)
   Genes: MARHY_RS11940 [MARHY2505]

21. L-erythro-4-hydroxyglutamate:2-oxoglutarate aminotransferase (MNXR59766_i), EC 2.6.1.1, 2.6.1.23
   2-oxoglutarate + 4-hydroxy-L-glutamate(1-) ⇌ L-glutamate + D-4-hydroxy-2-oxoglutarate  (intracellular)
   Genes: MARHY_RS10675 [MARHY2247] or MARHY_RS16190 [MARHY3398]

22. D-4-Hydroxy-2-oxoglutarate glyoxylate-lyase (MNXR56317_i), EC 4.1.1.3, 4.1.2.14, 4.1.3.16
   pyruvate + glyoxylate ⇌ D-4-hydroxy-2-oxoglutarate  (intracellular)
   Genes: MARHY_RS10985 [MARHY2313] or oadA [MARHY2314] or MARHY_RS10995 [MARHY2315] or MARHY_RS07055 [MARHY1472]

23. D-Aspartate:2-oxoglutarate aminotransferase (MNXR59767_i), EC 2.6.1.21
   4-hydroxy-L-glutamate(1-) + oxaloacetate ⇌ D-4-hydroxy-2-oxoglutarate + D-aspartate(1-)  (intracellular)
   Genes: MARHY_RS10675 [MARHY2247] or MARHY_RS16190 [MARHY3398]

24. N-succinyl-L-glutamate amidohydrolase (MNXR32394_i), EC 3.5.1.96
   succinate(2-) + L-glutamate ⇌ N-(3-carboxylatopropanoyl)-L-glutamate(3-) + H2O  (intracellular)
   Genes: MARHY_RS15055 [MARHY3156]

25. N-succinyl-L-glutamate 5-semialdehyde:NAD+ oxidoreductase (MNXR4831_i), EC 1.2.1.71
   2 H(+) + NADH(2-) + N-(3-carboxylatopropanoyl)-L-glutamate(3-) ⇌ N-succinyl-L-glutamic 5-semialdehyde(2-) + H2O + NAD(+)  (intracellular)
   Genes: astD [MARHY3161]

26. L-Proline:NAD+ 5-oxidoreductase (MNXR4062_i), EC 1.5.1.2, 1.5.99.8
   H(+) + H(+) + NADH(2-) + (S)-1-pyrroline-5-carboxylate ⇌ L-proline + NAD(+)  (intracellular)
   Genes: proC [MARHY0450] or putA [MARHY1251]

27. trans-4-Hydroxy-L-proline:NAD+ 5-oxidoreductase (MNXR3011_i), EC 1.5.1.12, 1.5.1.2
   H(+) + H(+) + NADH(2-) + 1-pyrroline-3-hydroxy-5-carboxylate ⇌ NAD(+) + trans-4-hydroxy-L-proline zwitterion  (intracellular)
   Genes: proC [MARHY0450]

28. trans-4-Hydroxy-L-proline:NADP+ 5-oxidoreductase (MNXR3012_i), EC 1.5.1.12, 1.5.1.2
   H(+) + H(+) + NADPH + 1-pyrroline-3-hydroxy-5-carboxylate ⇌ NADP(+) + trans-4-hydroxy-L-proline zwitterion  (intracellular)
   Genes: proC [MARHY0450]

29. trans-4-Hydroxy-L-proline:(acceptor) oxidoreductase (MNXR59472_i), EC 1.5.-.-, 1.5.1.12, 1.5.99.8
   H(+) + FADH2 + 1-pyrroline-3-hydroxy-5-carboxylate ⇌ trans-4-hydroxy-L-proline zwitterion + FAD  (intracellular)
   Genes: proC [MARHY0450]

30. L-Proline:NADP+ 5-oxidoreductase (MNXR55820_i), EC 1.5.1.2
   2 H(+) + (S)-1-pyrroline-5-carboxylate + NADPH ⇌ L-proline + NADP(+)  (intracellular)
   Genes: proC [MARHY0450] or putA [MARHY1251]

31. L-1-Pyrroline-3-hydroxy-5-carboxylate:NADP+ oxidoreductase (MNXR26535_i), EC 1.5.1.12
   2 H2O + NADP(+) + 1-pyrroline-3-hydroxy-5-carboxylate ⇌ H(+) + 4-hydroxy-L-glutamate(1-) + NADPH  (intracellular)
   Genes: putA [MARHY1251]

32. L-1-Pyrroline-3-hydroxy-5-carboxylate:NAD+ oxidoreductase (MNXR26532_i), EC 1.5.1.-, 1.5.1.12
   2 H2O + NAD(+) + 1-pyrroline-3-hydroxy-5-carboxylate ⇌ H(+) + NADH(2-) + 4-hydroxy-L-glutamate(1-)  (intracellular)
   Genes: putA [MARHY1251]

33. L-erythro-4-Hydroxyglutamate:NAD+ oxidoreductase (MNXR54919_i), EC 1.5.1.12, 1.5.99.8
   H2O + L-4-hydroxyglutamate semialdehyde + NAD(+) ⇌ 2 H(+) + NADH(2-) + 4-hydroxy-L-glutamate(1-)  (intracellular)
   Genes: putA [MARHY1251]

34. L-Glutamate 5-semialdehyde:NAD+ oxidoreductase (MNXR32297_i), EC 1.5.1.12
   H2O + L-glutamic 5-semialdehyde zwitterion + NAD(+) ⇌ 2 H(+) + NADH(2-) + L-glutamate  (intracellular)
   Genes: putA [MARHY1251]

35. ATP:L-glutamate 5-phosphotransferase (MNXR32778_i), EC 2.7.2.11
   ATP + L-glutamate ⇌ L-gamma-glutamyl phosphate(2-) + ADP  (intracellular)
   Genes: proB [MARHY0728]

36. L-glutamate-5-semialdehyde:NADP+ 5-oxidoreductase (phosphorylating) (MNXR2454_i), EC 1.2.1.41
   H(+) + L-gamma-glutamyl phosphate(2-) + NADPH ⇌ L-glutamic 5-semialdehyde zwitterion + NADP(+) + phosphate  (intracellular)
   Genes: MARHY_RS03975 [MARHY0829]

37. L-Glutamine amidohydrolase (MNXR32746_i), EC 1.4.1.13, 1.4.7.1, 3.5.1.2, 3.5.1.38, 4.3.3.6, 6.3.5.4, 6.3.5.5
   H2O + L-glutamine zwitterion ⇌ NH4(+) + L-glutamate  (intracellular)
   Genes: glnA [MARHY0635]

38. 4-Guanidinobutanamide amidohydrolase (MNXR55041_i), EC 3.5.1.4
   H2O + 4-guanidiniumylbutanamide(1+) ⇌ 4-guanidinobutanoic acid zwitterion + NH4(+)  (intracellular)
   Genes: MARHY_RS00900 [MARHY0186] or MARHY_RS05645 [MARHY1185] or MARHY_RS18135 [MARHY3811]

39. L-proline:(acceptor) oxidoreductase (MNXR56693_i), EC 1.5.99.8
   H(+) + AH2 + (S)-1-pyrroline-5-carboxylate ⇌ L-proline + an oxidized electron acceptor  (intracellular)
   Genes: putA [MARHY1251] or proC [MARHY0450]

40. R00135 (MNXR59113_i), EC 3.4.11.5
   H2O + a peptide ⇌ L-proline + a peptide  (intracellular)
   Genes: pip [MARHY0637]

41. ATP:N-acetyl-L-glutamate 5-phosphotransferase (MNXR382_i), EC 2.7.2.8
   ATP + N-acetyl-L-glutamate(2-) ⇌ N-acetyl-L-gamma-glutamyl phosphate(3-) + ADP  (intracellular)
   Genes: argB [MARHY3460]

42. succinyl-CoA:L-arginine N2-succinyltransferase (MNXR879_i), EC 2.3.1.109
   H(+) + CoA + N(2)-(3-carboxylatopropionyl)-L-arginine(1-) ⇌ L-argininium(1+) + succinyl-CoA(5-)  (intracellular)
   Genes: MARHY_RS13305 [MARHY2785] or astA [MARHY3162] or MARHY_RS15090 [MARHY3163]

43. 2-(Nomega-L-arginino)succinate arginine-lyase (fumarate-forming) (MNXR782_i), EC 4.3.2.1
   L-argininium(1+) + fumarate(2-) ⇌ (N(omega)-L-arginino)succinate(1-)  (intracellular)
   Genes: argH [MARHY0400]